Nucleotide metabolism - Haloferax volcanii DS2
KEGG pathway hvo01232
Organism: Haloferax volcanii DS2 (Prokaryotes > Archaea > Methanobacteriota > Haloferax)
Derived from the reference map by orthology, which does not show that the pathway is active here.
Class: Pathway map

[Pyrimidine ribonucleotide biosynthesis, UMP => UDP/UTP,CDP/CTP (module M00052, complete in this genome)]
(1) UMP <=> UDP. ATP + UMP <=> ADP + UDP (R00158, EC 2.7.4.22). Catalysed by uridylate kinase: HVO_1866.
(2) UDP <=> UTP. ATP + UDP <=> ADP + UTP (R00156, EC 2.7.4.6). Catalysed by nucleoside-diphosphate kinase: ndk (HVO_2740).
(3) UTP => CTP. ATP + UTP + Ammonia <=> ADP + Orthophosphate + CTP (R00571, EC 6.3.4.2). Catalysed by CTP synthase: pyrG (HVO_2624). Alternatively: ATP + UTP + L-Glutamine + H2O <=> ADP + Orthophosphate + CTP + L-Glutamate (R00573, EC 6.3.4.2). Catalysed by CTP synthase: pyrG.
(4) CTP <=> CDP. ATP + CDP <=> ADP + CTP (R00570, EC 2.7.4.6). Catalysed by nucleoside-diphosphate kinase: ndk.

[Adenine ribonucleotide biosynthesis, IMP => ADP,ATP (module M00049, complete in this genome)]
(1) IMP => N6-(1,2-Dicarboxyethyl)-AMP. GTP + IMP + L-Aspartate <=> GDP + Orthophosphate + N6-(1,2-Dicarboxyethyl)-AMP (R01135, EC 6.3.4.4). Catalysed by adenylosuccinate synthase: purA (HVO_1132).
(2) N6-(1,2-Dicarboxyethyl)-AMP => AMP. N6-(1,2-Dicarboxyethyl)-AMP <=> Fumarate + AMP (R01083, EC 4.3.2.2). Catalysed by adenylosuccinate lyase: purB (HVO_1084).
(3) AMP <=> ADP. ATP + AMP <=> 2 ADP (R00127, EC 2.7.4.3). Catalysed by adenylate kinase: adk1 (HVO_2496); adenylate kinase: adk2 (HVO_1296).
(4) ADP <=> ATP. ATP + NDP <=> ADP + Nucleoside triphosphate (R00331, EC 2.7.4.6). Catalysed by nucleoside-diphosphate kinase: ndk.

[Deoxyribonucleotide biosynthesis, ADP/GDP/CDP/UDP => dATP/dGTP/dCTP/dUTP (module M00053, partly present)]
(1) ADP => dADP. dADP + Thioredoxin disulfide + H2O <=> Thioredoxin + ADP (R02017, EC 1.17.4.1). Catalysed by ribonucleoside-diphosphate reductase alpha chain: nrdJ (HVO_2452).
(2) dADP <=> dATP. ATP + dADP <=> ADP + dATP (R01137, EC 2.7.4.6). Catalysed by nucleoside-diphosphate kinase: ndk.
(3) New starting compound: GDP => dGDP. dGDP + Thioredoxin disulfide + H2O <=> GDP + Thioredoxin (R02019, EC 1.17.4.1). Catalysed by ribonucleoside-diphosphate reductase alpha chain: nrdJ.
(4) dGDP <=> dGTP. ATP + dGDP <=> ADP + dGTP (R01857, EC 2.7.4.6). Catalysed by nucleoside-diphosphate kinase: ndk.
(5) New starting compound: CDP => dCDP. dCDP + Thioredoxin disulfide + H2O <=> Thioredoxin + CDP (R02024, EC 1.17.4.1). Catalysed by ribonucleoside-diphosphate reductase alpha chain: nrdJ.
(6) dCDP <=> dCTP. ATP + dCDP <=> ADP + dCTP (R02326, EC 2.7.4.6). Catalysed by nucleoside-diphosphate kinase: ndk.
(7) New starting compound: UDP <=> dUDP. dUDP + Thioredoxin disulfide + H2O <=> Thioredoxin + UDP (R02018, EC 1.17.4.1). Catalysed by ribonucleoside-diphosphate reductase alpha chain: nrdJ.
(8) dUDP <=> dUTP. ATP + dUDP <=> ADP + dUTP (R02331, EC 2.7.4.6). Catalysed by nucleoside-diphosphate kinase: ndk.

[Pyrimidine deoxyribonucleotide biosynthesis, UDP => dTTP (module M00938, partly present)]
(1) UDP <=> dUDP. Reaction R02018 (nrdJ), as in step 7 of module M00053.
(2) dUDP <=> dUTP. Reaction R02331 (ndk), as in step 8 of module M00053.
(3) dUTP => dUMP. dUTP + H2O <=> dUMP + Diphosphate (R02100, EC 3.6.1.23). Catalysed by dUTP diphosphatase: dut (HVO_1956).
(4) dUMP => dTMP. dUMP + 5,10-Methylenetetrahydrofolate <=> Dihydrofolate + dTMP (R02101, EC 2.1.1.45). Catalysed by thymidylate synthase: hts (HVO_2918).
(5) dTMP => dTDP. ATP + dTMP <=> ADP + dTDP (R02094, EC 2.7.4.9). Catalysed by dTMP kinase: tmk (HVO_2207).
(6) dTDP <=> dTTP. ATP + dTDP <=> ADP + dTTP (R02093, EC 2.7.4.6). Catalysed by nucleoside-diphosphate kinase: ndk.

[Guanine ribonucleotide biosynthesis, IMP => GDP,GTP (module M00050, partly present)]
(1) IMP => Xanthosine 5'-phosphate. IMP + NAD+ + H2O <=> Xanthosine 5'-phosphate + NADH + H+ (R01130, EC 1.1.1.205). Catalysed by IMP dehydrogenase: guaB1 (HVO_1273), guaB2 (HVO_A0584).
(2) Xanthosine 5'-phosphate => GMP. ATP + Xanthosine 5'-phosphate + Ammonia <=> AMP + Diphosphate + GMP (R01230, EC 6.3.5.2). Catalysed by GMP synthase (glutamine-hydrolysing): guaAa2 (HVO_0208), guaAa3 (HVO_0485), guaAa1 (HVO_0647), guaAb (HVO_2625). Alternatively: ATP + Xanthosine 5'-phosphate + L-Glutamine + H2O <=> AMP + Diphosphate + GMP + L-Glutamate (R01231, EC 6.3.5.2). Catalysed by GMP synthase (glutamine-hydrolysing): guaAa2, guaAa3, guaAa1, guaAb.
(3) GMP <=> GDP. Reaction R00332. No gene is listed for this step.
(4) GDP <=> GTP. ATP + GDP <=> ADP + GTP (R00330, EC 2.7.4.6). Catalysed by nucleoside-diphosphate kinase: ndk.

[Further reactions]
IMP => Inosine. IMP + H2O <=> Inosine + Orthophosphate (R01126, EC 3.1.3.5). Catalysed by 5'/3'-nucleotidase: surE1 (HVO_1314), surE2 (HVO_A0228).
AMP => Adenosine. AMP + H2O <=> Adenosine + Orthophosphate (R00183, EC 3.1.3.5). Catalysed by 5'/3'-nucleotidase: surE1, surE2.
GMP => Guanosine. GMP + H2O <=> Guanosine + Orthophosphate (R01227, EC 3.1.3.5). Catalysed by 5'/3'-nucleotidase: surE1, surE2.
Guanosine <=> Guanine. Guanosine + Orthophosphate <=> Guanine + alpha-D-Ribose 1-phosphate (R02147, EC 2.4.2.15). Catalysed by guanosine phosphorylase: udp2 (HVO_2614).
Adenine <=> AMP. AMP + Diphosphate <=> Adenine + 5-Phospho-alpha-D-ribose 1-diphosphate (R00190, EC 2.4.2.7). Catalysed by adenine phosphoribosyltransferase: apt1 (HVO_1072), apt3 (HVO_2250).
AMP => Adenine. AMP + Orthophosphate <=> Adenine + D-Ribose 1,5-bisphosphate (R10836, EC 2.4.2.57). Catalysed by AMP phosphorylase: deoA (HVO_0965).
Adenine => Hypoxanthine. Adenine + H2O <=> Hypoxanthine + Ammonia (R01244, EC 3.5.4.2). Catalysed by adenine deaminase: adeC (HVO_B0317).
dGMP => Deoxyguanosine. dGMP + H2O <=> Deoxyguanosine + Orthophosphate (R01968, EC 3.1.3.5). Catalysed by 5'/3'-nucleotidase: surE1, surE2.
Uracil => UMP. UMP + Diphosphate <=> Uracil + 5-Phospho-alpha-D-ribose 1-diphosphate (R00966, EC 2.4.2.9). Catalysed by uracil phosphoribosyltransferase: upp (HVO_2981).
UMP => Uridine. UMP + H2O <=> Uridine + Orthophosphate (R00963, EC 3.1.3.5). Catalysed by 5'/3'-nucleotidase: surE1, surE2.
Uridine => UMP. ATP + Uridine <=> ADP + UMP (R00964, EC 2.7.1.48). Catalysed by uridine kinase: udk (HVO_2797).
UMP => Uracil. UMP + Orthophosphate <=> Uracil + D-Ribose 1,5-bisphosphate (R10838, EC 2.4.2.57). Catalysed by AMP phosphorylase: deoA.
Uridine => UMP. GTP + Uridine <=> GDP + UMP (R00968, EC 2.7.1.48). Catalysed by uridine kinase: udk.
Uridine <=> Uracil. Uridine + Orthophosphate <=> Uracil + alpha-D-Ribose 1-phosphate (R01876, EC 2.4.2.3). Catalysed by uridine phosphorylase: udp1 (HVO_1579).
CMP => Cytidine. CMP + H2O <=> Cytidine + Orthophosphate (R00511, EC 3.1.3.5). Catalysed by 5'/3'-nucleotidase: surE1, surE2.
Cytidine => CMP. ATP + Cytidine <=> ADP + CMP (R00513, EC 2.7.1.48). Catalysed by uridine kinase: udk.
CMP <=> CDP. ATP + CMP <=> ADP + CDP (R00512, EC 2.7.4.25). Catalysed by CMP/dCMP kinase: cmk (HVO_2494).
CMP => Cytosine. CMP + Orthophosphate <=> Cytosine + D-Ribose 1,5-bisphosphate (R10837, EC 2.4.2.57). Catalysed by AMP phosphorylase: deoA.
Cytidine => CMP. GTP + Cytidine <=> GDP + CMP (R00517, EC 2.7.1.48). Catalysed by uridine kinase: udk.
Cytidine => Uridine. Cytidine + H2O <=> Uridine + Ammonia (R01878, EC 3.5.4.5). Catalysed by cytidine deaminase: cdd (HVO_1581).
dUMP => dUDP. ATP + dUMP <=> ADP + dUDP (R02098, EC 2.7.4.9). Catalysed by dTMP kinase: tmk.
dUMP => Deoxyuridine. dUMP + H2O <=> Deoxyuridine + Orthophosphate (R02102, EC 3.1.3.5). Catalysed by 5'/3'-nucleotidase: surE1, surE2.
Deoxyuridine => dUMP. ATP + Deoxyuridine <=> ADP + dUMP (R02099, EC 2.7.1.21). Catalysed by thymidine kinase: tdk (HVO_2891).
dCMP => Deoxycytidine. dCMP + H2O <=> Deoxycytidine + Orthophosphate (R01664, EC 3.1.3.5). Catalysed by 5'/3'-nucleotidase: surE1, surE2.
dCMP <=> dCDP. ATP + dCMP <=> ADP + dCDP (R01665, EC 2.7.4.25). Catalysed by CMP/dCMP kinase: cmk.
Deoxycytidine => Deoxyuridine. Deoxycytidine + H2O <=> Deoxyuridine + Ammonia (R02485, EC 3.5.4.5). Catalysed by cytidine deaminase: cdd.
dCTP => dUTP. dCTP + H2O <=> dUTP + Ammonia (R02325, EC 3.5.4.13). Catalysed by dCTP deaminase: dcd (HVO_0661).
dTMP => Thymidine. dTMP + H2O <=> Thymidine + Orthophosphate (R01569, EC 3.1.3.5). Catalysed by 5'/3'-nucleotidase: surE1, surE2.
Thymidine => dTMP. ATP + Thymidine <=> ADP + dTMP (R01567, EC 2.7.1.21). Catalysed by thymidine kinase: tdk.
Xanthosine 5'-phosphate => Xanthosine. Xanthosine 5'-phosphate + H2O <=> Xanthosine + Orthophosphate (R02719, EC 3.1.3.5). Catalysed by 5'/3'-nucleotidase: surE1, surE2.
XTP => Xanthosine 5'-phosphate. XTP + H2O <=> Xanthosine 5'-phosphate + Diphosphate (R02720, EC 3.6.1.66). Catalysed by XTP/dITP diphosphohydrolase: ham1 (HVO_1893).
dIDP <=> dITP. ATP + dIDP <=> ADP + dITP (R03530, EC 2.7.4.6). Catalysed by nucleoside-diphosphate kinase: ndk.
dITP => 2'-Deoxyinosine 5'-phosphate. dITP + H2O <=> 2'-Deoxyinosine 5'-phosphate + Diphosphate (R03531, EC 3.6.1.66). Catalysed by XTP/dITP diphosphohydrolase: ham1.
2'-Deoxyinosine 5'-phosphate => Deoxyinosine. 2'-Deoxyinosine 5'-phosphate + H2O <=> Deoxyinosine + Orthophosphate (R12958, EC 3.1.3.5). Catalysed by 5'/3'-nucleotidase: surE1, surE2.
XTP => XDP. XTP + H2O <=> XDP + Orthophosphate (R12589, EC 3.6.1.73). Catalysed by inosine/xanthosine triphosphatase: HVO_0797.
ITP => IDP. ITP + H2O <=> IDP + Orthophosphate (R00719, EC 3.6.1.73). Catalysed by inosine/xanthosine triphosphatase: HVO_0797.
IDP <=> ITP. ATP + IDP <=> ADP + ITP (R00722, EC 2.7.4.6). Catalysed by nucleoside-diphosphate kinase: ndk.
dAMP <=> dADP. ATP + dAMP <=> ADP + dADP (R01547, EC 2.7.4.3). Catalysed by adenylate kinase: adk1; adenylate kinase: adk2.
dAMP => Deoxyadenosine. dAMP + H2O <=> Deoxyadenosine + Orthophosphate (R02088, EC 3.1.3.5). Catalysed by 5'/3'-nucleotidase: surE1, surE2.

[Modules complete in this genome]
Adenine ribonucleotide biosynthesis, IMP => ADP,ATP (M00049)
Pyrimidine ribonucleotide biosynthesis, UMP => UDP/UTP,CDP/CTP (M00052)
